One subsystem of 572010.4 (emmamglass/ProbioticsAndWomensHealth), a genome-scale metabolic model of Slackia isoflavoniconvertens: 6 reactions and 8 genes.
The model file names no subsystems; reactions are grouped by the subsystem or pathway that their identifiers have in BiGG, VMH, KEGG or MetaCyc, so a group may be only a fragment of its pathway.
Identifiers like blz:BLGT_02085 are KEGG genes, often of other species, which seem to stand in for this genome's matching genes.

reaction | equation | compartment | EC | gene rule | PMID
alpha-fluoro-beta-ureidopropionic acid amidohydrolase | 2-Fluoro-3-ureidopropionic acid + H2O + 2 H+ → alpha-Fluoro-beta-alanine + CO2 + NH3 | cytosol | 3.5.1.6 | blz:BLGT_02085 | -
6-Methylthiopurine 5'-Monophosphate Ribonucleotide:Diphosphate Phospho-D-Ribosyltransferase | 6-Methylmercaptopurine + PRPP ⇌ 6-Methylthioinosine-5'-monophosphate + PPi + H+ | cytosol | 2.4.2.8 | shi:Shel_02020 | -
6-Thioinosine 5'-Monophosphate:Diphosphate Phospho-D-Ribosyltransferase | Mercaptopurine + PRPP ⇌ 6-Thioinosine 5'-monophosphate + PPi + H+ | cytosol | 2.4.2.8 | shi:Shel_02020 | -
6-thioinosine 5'-monophosphate:NAD+ oxidoreductase | 6-Thioinosine 5'-monophosphate + H2O + NAD ⇌ 6-Thioxanthine 5'-monophosphate + NADH + H+ | cytosol | 1.1.1.205 | pya:PYCH_13820 or cau:Caur_0616 or shi:Shel_06740 or halp:DOS48_04445 or tac:Ta0219 | -
6-Thioxanthine 5'-Monophosphate:L-Glutamine Amido-Ligase (Amp-Forming) | H2O + ATP + L-Glutamine + 6-Thioxanthine 5'-monophosphate ⇌ 6-Thioguanosine monophosphate + PPi + AMP + L-Glutamate + 3 H+ | cytosol | 6.3.5.2 | pcat:Pcatena_14720 | -
6-Thioguanosine Monophosphate:Diphosphate Phospho-D-Ribosyltransferase | Thioguanine + PRPP ⇌ 6-Thioguanosine monophosphate + PPi + H+ | cytosol | 2.4.2.8 | shi:Shel_02020 | -

Subsystem: Drug metabolism - other enzymes